AGORA2 Klebsiella pneumoniae subsp pneumoniae ST258 K26BO: Histidine metabolism
Organism: Klebsiella pneumoniae subsp pneumoniae ST258 K26BO
17 reactions and 29 genes.
Reactions are grouped by the subsystem they have in other AGORA2 strains.

1. ATP phosphoribosyltransferase, EC 2.4.2.17
   ATP + 5-Phospho-alpha-D-ribose 1-diphosphate => Diphosphate + 1-(5-Phosphoribosyl)-ATP  (cytoplasm)
   MetaNetX MNXR68424

2. phosphoribosyl-ATP pyrophosphatase, EC 3.6.1.31
   Water + 1-(5-Phosphoribosyl)-ATP => proton + Diphosphate + 1-(5-Phosphoribosyl)-AMP  (cytoplasm)
   Genes: BN426_RS01630 and BN426_RS01630
   MetaNetX MNXR4426

3. phosphoribosyl-AMP cyclohydrolase, EC 3.5.4.19
   Water + 1-(5-Phosphoribosyl)-AMP => 1-(5-Phosphoribosyl)-5-[(5-phosphoribosylamino)methylideneamino]imidazole-4-carboxamide  (cytoplasm)
   Genes: BN426_RS01630 and BN426_RS01630
   MetaNetX MNXR4424

4. 1-(5-phosphoribosyl)-5-[(5-phosphoribosylamino)methylideneamino)imidazole-4-carboxamide isomerase, EC 5.3.1.16
   1-(5-Phosphoribosyl)-5-[(5-phosphoribosylamino)methylideneamino]imidazole-4-carboxamide <=> 5-[(5-phospho-1-deoxyribulos-1-ylamino)methylideneamino]-1-(5-phosphoribosyl)imidazole-4-carboxamide  (cytoplasm)
   Genes: BN426_RS01640
   MetaNetX MNXR4439

5. Imidazole-glycerol-3-phosphate synthase, EC 2.4.2.-
   L-glutamine + 5-[(5-phospho-1-deoxyribulos-1-ylamino)methylideneamino]-1-(5-phosphoribosyl)imidazole-4-carboxamide => 5-Amino-1-(5-Phospho-D-ribosyl)imidazole-4-carboxamide + D-erythro-1-(Imidazol-4-yl)glycerol 3-phosphate + L-glutamate + proton  (cytoplasm)
   Genes: (WP_002912259.1 or BN426_RS01635) and BN426_RS01645
   MetaNetX MNXR31741

6. imidazoleglycerol-phosphate dehydratase, EC 4.2.1.19
   D-erythro-1-(Imidazol-4-yl)glycerol 3-phosphate => Water + 3-(Imidazol-4-yl)-2-oxopropyl phosphate  (cytoplasm)
   Genes: BN426_RS01650 or WP_004150913.1 or BN426_RS13045
   MetaNetX MNXR3090

7. Histidinol-phosphate aminotransferase (EC 2.6.1.9)
   2-Oxoglutarate + L-Histidinol phosphate <=> L-glutamate + 3-(Imidazol-4-yl)-2-oxopropyl phosphate  (cytoplasm)
   MetaNetX MNXR31722

8. histidinol-phosphatase, EC 3.1.3.15
   Water + L-Histidinol phosphate => L-Histidinol + hydrogenphosphate  (cytoplasm)
   Genes: BN426_RS01650
   MetaNetX MNXR2969

9. histidinol dehydrogenase, EC 1.1.1.23
   Water + L-Histidinol + 2 Nicotinamide adenine dinucleotide => 3 proton + L-histidine + 2 Nicotinamide adenine dinucleotide - reduced  (cytoplasm)
   MetaNetX MNXR2968

10. Histidase, EC 4.3.1.3
   L-histidine => Ammonium + Urocanate  (cytoplasm)
   Genes: BN426_RS19795 or WP_002895420.1
   MetaNetX MNXR83116

11. Urocanase, EC 4.2.1.49
   Water + Urocanate => 4-Imidazolone-5-propanoate  (cytoplasm)
   Genes: WP_004151699.1 or BN426_RS19800
   KEGG R02914; MetaNetX MNXR105150

12. Imidazolonepropionase, EC 3.5.2.7
   4-Imidazolone-5-propanoate + Water => N-Formimidoyl-L-glutamate + proton  (cytoplasm)
   Rhea 23663; KEGG R02288; MetaNetX MNXR100896

13. formimidoylglutamase, EC 3.5.3.8
   N-Formimidoyl-L-glutamate + Water + proton => Formamide + L-glutamate  (cytoplasm)
   Genes: BN426_RS19810 or BN426_RS13960
   MetaNetX MNXR33152

14. Histidine Decarboxylase, EC 4.1.1.22, 4.1.1.28
   proton + L-histidine => Carbon dioxide + Histamine  (cytoplasm)
   Genes: BN426_RS12510 or WP_004151857.1
   Rhea 20843; KEGG R01167; MetaNetX MNXR100581

15. Imidazole Acetaldeyde Dehydrogenase, EC 1.2.1.3
   Water + imidazole-4-acetaldehyde + Nicotinamide adenine dinucleotide => 2 proton + imidazol-4-ylacetate + Nicotinamide adenine dinucleotide - reduced  (cytoplasm)
   Genes: WP_004228159.1 or WP_004151035.1 or WP_004151779.1 or BN426_RS10410 or WP_002915818.1 or WP_002901243.1 or BN426_RS05110 or BN426_RS04750 or WP_004225064.1
   Rhea 31062; KEGG R04065; MetaNetX MNXR95745

16. iad[c] amidohydrolase, EC 3.5.1.4
   Water + Indole-3-acetamide => indole-3-acetate + Ammonium  (cytoplasm)
   Genes: BN426_RS03940 or BN426_RS19390
   MetaNetX MNXR81679

17. N-Formyl-L-aspartate amidohydrolase
   Water + N-Formyl-L-aspartate <=> L-aspartate + Formate  (cytoplasm)
   Genes: BN426_RS04295 or WP_002898927.1

Genes: BN426_RS19810, BN426_RS13960, BN426_RS19795, WP_002895420.1, BN426_RS12510, WP_004151857.1, BN426_RS01650, WP_002912259.1, BN426_RS01635, BN426_RS01645, WP_004150913.1, BN426_RS13045, WP_004228159.1, WP_004151035.1, WP_004151779.1, BN426_RS10410, WP_002915818.1, WP_002901243.1, BN426_RS05110, BN426_RS04750, WP_004225064.1, BN426_RS03940, BN426_RS19390, BN426_RS04295, WP_002898927.1, BN426_RS01630, BN426_RS01640, WP_004151699.1, BN426_RS19800